De Novo Triacylglycerol Biosynthesis TG(16:0/16:0/14:1(9Z)) (SMP0017661, PW018536)

Organism: Homo sapiens
Category: Metabolite Pathway / Metabolic

Reactions
1. NADH + Dihydroxyacetone phosphate + Hydrogen Ion => NAD + Glycerol 3-phosphate; enzyme: Glycerol-3-phosphate dehydrogenase [NAD(+)], cytoplasmic (GPD1)
2. Palmityl-CoA + Glycerol 3-phosphate => Coenzyme A + LPA(16:0/0:0); enzyme: Glycerol-3-phosphate acyltransferase 1, mitochondrial (GPAM)
3. Palmityl-CoA + LPA(16:0/0:0) => Coenzyme A + PA(16:0/16:0); enzyme: 1-acyl-sn-glycerol-3-phosphate acyltransferase alpha (AGPAT1)
4. Water + PA(16:0/16:0) => DG(16:0/16:0/0:0) + Phosphate; enzyme: Phosphatidate phosphatase LPIN1 (LPIN1)
5. Myristoleoyl-CoA + DG(16:0/16:0/0:0) => Coenzyme A + TG(16:0/16:0/14:1(9Z)); enzyme: Diacylglycerol O-acyltransferase 1 (DGAT1)

Linked pathways
Glycolysis via Dihydroxyacetone phosphate

Proteins
Glycerol-3-phosphate acyltransferase 1, mitochondrial (GPAM, Q9HCL2); Glycerol-3-phosphate dehydrogenase [NAD(+)], cytoplasmic (GPD1, P21695); 1-acyl-sn-glycerol-3-phosphate acyltransferase alpha (AGPAT1, Q99943); Diacylglycerol O-acyltransferase 1 (DGAT1, O75907); Phosphatidate phosphatase LPIN1 (LPIN1, Q14693)

Metabolites
Coenzyme A; DG(16:0/16:0/0:0); Dihydroxyacetone phosphate; Glycerol 3-phosphate; Hydrogen Ion; LPA(16:0/0:0); Myristoleoyl-CoA; NAD; NADH; PA(16:0/16:0); Palmityl-CoA; Phosphate; TG(16:0/16:0/14:1(9Z)); Water

Summary
A triglyceride (TG, triacylglycerol, TAG, or triacylglyceride) is an ester derived from glycerol and three fatty acids. Triglycerides are the main constituents of body fat in humans and other animals, as well as vegetable fat. They are also present in the blood to enable the bidirectional transference of adipose fat and blood glucose from the liver, and are a major component of human skin oils. (Wikipedia) De novo biosynthesis of triglycerides is also known as the phosphatidic acid pathway, and it is mainly associated with the liver and adipose tissue. All membrane-localized enzymes are coloured dark green in the image. First, dihydroxyacetone phosphate (or glycerone phosphate) from glycolysis is used by the cytosolic enzyme glycerol-3-phosphate dehydrogenase [NAD(+)] to synthesize sn-glycerol 3-phosphate. Second, the mitochondrial outer membrane enzyme glycerol-3-phosphate acyltransferase esterifies an acyl-group to the sn-1 position of sn-glycerol 3-phosphate to form 1-acyl-sn-glycerol 3-phosphate (lysophosphatidic acid or LPA). The next three steps are localized to the endoplasmic reticulum membrane. The enzyme 1-acyl-sn-glycerol-3-phosphate acyltransferase converts LPA into phosphatidic acid (1,2-diacyl-sn-glycerol 3-phosphate) by esterifying an acyl-group to the sn-2 position of the glycerol backbone. Next, magnesium-dependent phosphatidate phosphatase catalyzes the conversion of phosphatidic acid into diacylglycerol. Last, the enzyme diacylglycerol O-acyltransferase synthesizes triacylglycerol from diacylglycerol and a fatty acyl-CoA.

References
PMID 18238778, PMID 21873652, PMID 16214399, PMID 8944226, PMID 24549054, PMID 7772607, PMID 14702039, PMID 17974005